One subsystem of AGORA2 Enterococcus faecalis B3119, a genome-scale metabolic model of Enterococcus faecalis B3119, version 2.01: 17 reactions and 23 genes.

1. acetaldehyde dehydrogenase (acetylating), EC 1.2.1.10
   Acetaldehyde + Coenzyme A + Nicotinamide adenine dinucleotide <=> Acetyl-CoA + proton + Nicotinamide adenine dinucleotide - reduced  (cytosol)
   Genes: SOW_RS11205 or SOW_RS07605

2. Acetyl-CoA:carbon-dioxide ligase (ADP-forming), EC 6.4.1.2
   Acetyl-CoA + Carboxybiotin-carboxyl-carrier protein => Holocarboxylase (biotin covalent bound to Lys residue of apoC) + Malonyl-CoA  (cytosol)
   Genes: SOW_RS16710 and SOW_RS16705

3. Pyruvate-flavodoxin oxidoreductase (EC 1.2.7.-), EC 1.2.7.1
   Acetyl-CoA + Carbon dioxide + Reduced ferredoxin <=> Coenzyme A + Oxidized ferredoxin + proton + Pyruvate  (cytosol)
   Genes: SOW_RS13755 or SOW_RS15230

4. pyruvate formate lyase, EC 2.3.1.54
   Coenzyme A + Pyruvate => Acetyl-CoA + Formate  (cytosol)
   Genes: SOW_RS11150 or SOW_RS11145

5. phosphotransacetylase, EC 2.3.1.8
   Acetyl-CoA + hydrogenphosphate <=> Acetyl phosphate + Coenzyme A  (cytosol)
   Genes: SOW_RS07850

6. acetate kinase, EC 2.7.2.1
   Acetate + ATP <=> Acetyl phosphate + ADP  (cytosol)
   Genes: SOW_RS12880

7. alcohol dehydrogenase (glycerol), EC 1.1.1.1
   D-Glyceraldehyde + proton + Nicotinamide adenine dinucleotide - reduced <=> Glycerol + Nicotinamide adenine dinucleotide  (cytosol)
   Genes: SOW_RS11250 or SOW_RS07605 or SOW_RS12145

8. alcohol dehydrogenase (butanol), EC 1.1.1.-
   butanol + Nicotinamide adenine dinucleotide <=> Butanal + proton + Nicotinamide adenine dinucleotide - reduced  (cytosol)
   Genes: unknown gene and SOW_RS04910

9. Dihydroxyacetone phosphotransferase, EC 2.7.1.121
   glycerone + Phosphoenolpyruvate => Dihydroxyacetone phosphate + Pyruvate  (cytosol)
   Genes: SOW_RS09935 or SOW_RS09935 or SOW_RS09945 or SOW_RS09940

10. Methylglyoxal Synthase, EC 4.2.3.3
   Dihydroxyacetone phosphate => methylglyoxal + hydrogenphosphate  (cytosol)
   Genes: SOW_RS07800

11. Lactoylglutathione Lyase, EC 4.4.1.5
   Reduced glutathione + methylglyoxal => (R)-S-lactoylglutathionate(1-)  (cytosol)
   Genes: SOW_RS08860

12. Hydroxyacylglutathione Hydrolase, EC 3.1.2.6
   Water + (R)-S-lactoylglutathionate(1-) => Reduced glutathione + proton + D-lactate  (cytosol)
   Genes: SOW_RS14800

13. Lactaldehyde Dehydrogenase, EC 1.2.1.22
   Water + (S)-lactaldehyde + Nicotinamide adenine dinucleotide => 2 proton + L-lactate + Nicotinamide adenine dinucleotide - reduced  (cytosol)
   Genes: SOW_RS05190

14. L-Lactate dehydrogenase, irreversible
   2 Ferricytochrome c + L-lactate => 2 Ferrocytochrome C + 2 proton + Pyruvate  (cytosol)
   Genes: SOW_RS05195 or SOW_RS06390

15. L-Lactate dehydrogenase (ubiquinone), EC 1.1.2.3
   L-lactate + Ubiquinone-8 => Pyruvate + Ubiquinol-8  (cytosol)
   Genes: SOW_RS06390 or SOW_RS05195

16. L-Lactate dehydrogenase (menaquinone), EC 1.1.2.3
   L-lactate + Menaquinone 8 => Menaquinol 8 + Pyruvate  (cytosol)
   Genes: SOW_RS05195 or SOW_RS06390

17. Malic Enzyme (NADP), EC 1.1.1.40
   L-malate + Nicotinamide adenine dinucleotide phosphate => Carbon dioxide + Nicotinamide adenine dinucleotide phosphate - reduced + Pyruvate  (cytosol)
   Genes: SOW_RS09185

Subsystem: Pyruvate metabolism